Model Exported from COBRA Toolbox (Lishijiagg/GEMs-butyrate): Lysine metabolism
Organism: Bacteroides fragilis 638R
7 reactions and 7 genes.

- LL-2,6-Diaminoheptanedioate + 2-Oxoglutarate <=> L-glutamate + H2O + H+ + 2,3,4,5-Tetrahydrodipicolinate in the cytoplasm. L,L-diaminopimelate aminotransferase (EC 2.6.1.83), encoded by 862962.26.peg.2750.
- LL-2,6-Diaminoheptanedioate <=> meso-2,6-Diaminoheptanedioate in the cytoplasm. diaminopimelate epimerase (EC 5.1.1.7), encoded by 862962.26.peg.2749.
- meso-2,6-Diaminoheptanedioate + H+ => CO2 + L-lysine in the cytoplasm. diaminopimelate decarboxylase (EC 4.1.1.20), encoded by 862962.26.peg.2982.
- L-lysine <=> (3S)-3,6-Diaminohexanoate in the cytoplasm. Lysine 2,3-aminomutase (EC 5.4.3.2), encoded by 862962.26.peg.3537.
- L-Aspartate 4-semialdehyde + Pyruvate => 2,3-Dihydrodipicolinate + 2 H2O + H+ in the cytoplasm. dihydrodipicolinate synthase (EC 4.3.3.7), encoded by 862962.26.peg.2507 or 862962.26.peg.3945.
- 2,3-Dihydrodipicolinate + H+ + NADPH => NADP+ + 2,3,4,5-Tetrahydrodipicolinate in the cytoplasm. dihydrodipicolinate reductase (NADPH) (EC 1.3.1.26), encoded by 862962.26.peg.133.
- L-2-Amino-6-oxopimelate => H2O + H+ + 2,3,4,5-Tetrahydrodipicolinate in the cytoplasm. L-2-Amino-6-oxopimelate conversion to 2,3,4,5-Tetrahydrodipicolinate (spontaneous), no gene assigned.

Genes: 862962.26.peg.2750, 862962.26.peg.2982, 862962.26.peg.2749, 862962.26.peg.133, 862962.26.peg.2507, 862962.26.peg.3945, 862962.26.peg.3537